One subsystem of 909952.3 (emmamglass/PATHGENN), a genome-scale metabolic model of Cutibacterium acnes 266: 5 reactions and 9 genes.
The model file names no subsystems; reactions are grouped by the subsystem or pathway that their identifiers have in BiGG, VMH, KEGG or MetaCyc, so a group may be only a fragment of its pathway.
Gene identifiers with a prefix, such as paw:PAZ_c10420, appear to be sequence matches in KEGG and can belong to other species.

1. ATP:carbamate phosphotransferase, EC 2.7.2.2
   Carbamate + ATP ⇌ ADP + Carbamoylphosphate  (cytosol)
   Genes: paw:PAZ_c10420 or pac:PPA0999 or pak:HMPREF0675_3646 or haxi:HAALTHF_04080n

2. reduced ferredoxin:dinitrogen oxidoreductase (ATP-hydrolysing), EC 1.18.6.1
   N2 + 16 H2O + 16 ATP + 8 Reducedferredoxin ⇌ 16 ADP + 16 Phosphate + 2 NH3 + 6 H+ + 8 Oxidizedferredoxin + H2  (cytosol)
   Genes: dfg:B0537_10010 or ehl:EHLA_0587

3. ammonia:ferricytochrome-c oxidoreductase, EC 1.7.2.2
   2 H2O + NH3 + 6 Cytochrome c3+ ⇌ 7 H+ + Nitrite + 6 Cytochrome c2+  (cytosol)
   Genes: dak:DaAHT2_0048

4. Nitrite Reductase (No-Forming), EC 1.7.2.1
   H+ + Nitrite + Cytochrome c2+ ⇌ NO + H2O + Cytochrome c3+  (cytosol)
   Genes: brv:CFK39_03585 or paw:PAZ_c00990

5. Nitric-Oxide:Oxidized Azurin Oxidoreductase, EC 1.7.2.1
   Oxidized azurin + H2O + NO ⇌ Reduced azurin + H+ + Nitrite  (cytosol)
   Genes: brv:CFK39_03585 or paw:PAZ_c00990

Subsystem: Nitrogen metabolism